One subsystem of AGORA 1.03 Aeromonas jandaei Riv2, a genome-scale metabolic model of Aeromonas jandaei Riv2: 9 reactions and 11 genes.

1. Ferrochelatase, Cytosol
   Fe2+ + Protoporphyrin => 2 H+ + Protoheme  (cytosol)
   Genes: g.239699.CDS.811

2. Heme O synthase, EC 2.5.1.-
   Farnesyl diphosphate + H2O + Protoheme => Heme O + Diphosphate  (cytosol)
   Genes: g.239699.CDS.1300

3. glutamate-1-semialdehyde aminotransferase, EC 5.4.3.8
   L-Glutamate 1-semialdehyde <=> 5-Amino-4-oxopentanoate  (cytosol)
   Genes: g.239699.CDS.2326 or g.239699.CDS.4049 or g.239699.CDS.2222

4. Porphobilinogen Synthase, EC 4.2.1.24
   2 5-Amino-4-oxopentanoate => 2 H2O + H+ + Porphobilinogen  (cytosol)
   Genes: g.239699.CDS.3148

5. Hydroxymethylbilane Synthase, EC 2.5.1.61, 4.3.1.8
   H2O + 4 Porphobilinogen => Hydroxymethylbilane + 4 Ammonium  (cytosol)
   Genes: g.239699.CDS.3517

6. Uroporphyrinogen-Iii Synthase, EC 4.2.1.75
   Hydroxymethylbilane => H2O + Uroporphyrinogen III  (cytosol)
   Genes: g.239699.CDS.3122 or g.239699.CDS.616

7. Uroporphyrinogen Decarboxylase (Uroporphyrinogen Iii), EC 4.1.1.37
   4 H+ + Uroporphyrinogen III => 4 CO2 + Coproporphyrinogen III  (cytosol)
   Genes: g.239699.CDS.3743

8. Coproporphyrinogen Oxidase (O2 Required), EC 1.3.3.3
   Coproporphyrinogen III + 2 H+ + O2 => 2 CO2 + 2 H2O + Protoporphyrinogen IX  (cytosol)
   Genes: g.239699.CDS.2777

9. uroporphyrinogen decarboxylase (uroporphyrinogen I)
   UroporphyrinogenI + 4 H+ => 4 CO2 + Coproporphyrinogen I  (cytosol)
   Genes: g.239699.CDS.3743

Genes: g.239699.CDS.2777, g.239699.CDS.811, g.239699.CDS.2326, g.239699.CDS.4049, g.239699.CDS.2222, g.239699.CDS.1300, g.239699.CDS.3517, g.239699.CDS.3148, g.239699.CDS.3122, g.239699.CDS.616, g.239699.CDS.3743

Subsystem: Heme synthesis